# Cardiolipin Biosynthesis CL(14:1(9Z)/16:1(11Z)/18:0/24:1(9Z)) (PW011140)

Organism: Saccharomyces cerevisiae S288C
Source: YMDB

## Reactions of these enzymes among the pathway's metabolites
1. PA(14:1(9Z)/16:1(11Z)) + Hydrogen Ion + Cytidine triphosphate => Pyrophosphate + CDP-DG(14:1(9Z)/16:1(11Z)); enzyme: Phosphatidate cytidylyltransferase (CDS1), Phosphatidate cytidylyltransferase, mitochondrial (TAM41)
2. CDP-DG(14:1(9Z)/16:1(11Z)) + Glycerol 3-phosphate => PGP(14:1(9Z)/16:1(11Z)) + Hydrogen Ion + Cytidine monophosphate; enzyme: CDP-diacylglycerol--glycerol-3-phosphate 3-phosphatidyltransferase (PGS1)
3. PGP(14:1(9Z)/16:1(11Z)) + Water => Phosphate + PG(14:1(9Z)/16:1(11Z)); enzyme: Phosphatidylglycerophosphatase GEP4, mitochondrial (GEP4)
4. PG(14:1(9Z)/16:1(11Z)) + CDP-DG(18:0/24:1(9Z)) => Cytidine monophosphate + Hydrogen Ion + CL(14:1(9Z)/16:1(11Z)/18:0/24:1(9Z)); enzyme: Cardiolipin synthase (CRD1)
5. CL(14:1(9Z)/16:1(11Z)/18:0/24:1(9Z)) => 1-MLCL(0:0/16:0/16:0/16:0); enzyme: Cld1p (N1P9W4)
6. 2-MLCL(16:0/16:0/16:0/0:0) => CL(14:1(9Z)/16:1(11Z)/18:0/24:1(9Z)); enzyme: Taz1p (N1NWI7)

## Proteins
Probable 1-acyl-sn-glycerol-3-phosphate acyltransferase (SLC1, YDL052C, P33333); Glycerol-3-phosphate O-acyltransferase 1 (GPT1, YBL011W, P32784); Glycerol-3-phosphate O-acyltransferase 2 (GPT2, YKR067W, P36148); Lysophospholipid acyltransferase (ALE1, YOR175C, Q08548); CDP-diacylglycerol--glycerol-3-phosphate 3-phosphatidyltransferase (PGS1, YCL004W, P25578); Phosphatidate cytidylyltransferase (CDS1, YBR029C, P38221); Cardiolipin synthase (CRD1, YDL142C, Q07560); Lipase 5 (TGL5, YOR081C, Q12043); Lipase 4 (TGL4, YKR089C, P36165); Phosphatidylglycerophosphatase GEP4, mitochondrial (GEP4, YHR100C, P38812); Taz1p (N1NWI7); Cld1p (N1P9W4); Mitochondrial distribution and morphology protein 35 (MDM35, YKL053C-A, O60200); Mitochondrial distribution and morphology protein 10 (MDM10, YAL010C, P18409); Maintenance of mitochondrial morphology protein 1 (MMM1, YLL006W, P41800); Mitochondrial distribution and morphology protein 34 (MDM34, YGL219C, P53083); Phosphatidate cytidylyltransferase, mitochondrial (TAM41, YGR046W, P53230); Protein UPS1, mitochondrial (UPS1, YLR193C, Q05776); Lysophosphatidic acid:oleoyl-CoA acyltransferase 1 (LOA1, YPR139C, Q06508); Mitochondrial distribution and morphology protein 12 (MDM12, YOL009C, Q92328)

## Metabolites
Coenzyme A; Glycerol 3-phosphate; Pyrophosphate; LPA(16:0/0:0); Cytidine triphosphate; Palmityl-CoA; Dihydroxyacetone phosphate; Cytidine monophosphate; NADPH; NADP; hexadec-2-enoyl-CoA; palmitoyl-CoA; hydron; water; phosphate; PA(16:0/16:1(9Z)); CL(14:1(9Z)/16:1(11Z)/18:0/24:1(9Z)); 1-MLCL(0:0/16:0/16:0/16:0); 2-MLCL(16:0/16:0/16:0/0:0); CDP-DG(14:1(9Z)/16:1(11Z)); CDP-DG(18:0/24:1(9Z)); PA(14:1(9Z)/16:1(11Z)); PGP(14:1(9Z)/16:1(11Z)); PG(14:1(9Z)/16:1(11Z)); Glycerone phosphate